Gut microbiome atlas model msp_0671: Inositol phosphate metabolism
Organism: Turicibacter sanguinis 1 (metagenomic species pangenome msp_0671)
3 reactions.
The model file names no subsystems; reactions are grouped by the subsystem or pathway that their identifiers have in BiGG, VMH, KEGG or MetaCyc, so a group may be only a fragment of its pathway.

- H2O + Inositol 1-phosphate → Phosphate + H+ + L-Inositol in the cytosol. myo-Inositol 1-phosphate phosphahydrolase (EC 3.1.3.25), no gene assigned.
- H2O + Inositol 4-phosphate → Phosphate + H+ + L-Inositol in the cytosol. myo-Inositol 4-phosphate phosphahydrolase (EC 3.1.3.25), no gene assigned.
- 2-Inosose → H2O + DKDI in the cytosol. 2,4,6/3,5-Pentahydroxycyclohexanone hydro-lyase (EC 4.2.1.44), no gene assigned.